genome-scale metabolic model for Pseudomonas aeruginosa PAO1 (medeirosfilho1/Integration-paeruginosa): Cysteine and methionine metabolism
Organism: Pseudomonas aeruginosa PAO1
35 reactions and 27 genes.

1. S-Adenosyl-L-homocysteine hydrolase, EC 3.3.1.1
   H2O + S-Adenosyl-homocysteine ⇌ Homocysteine + Adenosine  (cytosol)
   Genes: sahH
   Note: PROTEIN_ASSOCIATION: SahH
PROTEIN_CLASS: 3.3.1.1
SOURCE: iMO1056|Opt208964
DGR: 5.67
DGR_ERROR: 1.1
KEGG: R00192
METACYC: ADENOSYLHOMOCYSTEINASE-RXN.c
BIGG: AHC|AHCi|SAH1
IMO1056: AHC
KEGG_PATHWAY: Cysteine and methionine metabolism
METACYC_PATHWAY: Amino-Acid-Biosynthesis|Amino-Acid-Degradation|Biosynthesis|CYSTEINE-SYN|Degradation|IND-AMINO-ACID-SYN|METHIONINE-DEG|METHIONINE-DEG1-PWY|METHIONINE-SYN|PWY-5041|PWY-5328|PWY-6292|S-adenosyl-L-methionine-cycle
MODELSEED_PATHWAY: Scenario:Methionine Biosynthesis/Methionine to Adenosylmethionine;Scenario:Methionine Biosynthesis/Adenosylmethionine to

2. 5-Methyltetrahydrofolate:L-homocysteine S-methyltransferase, EC 2.1.1.13
   Homocysteine + 5-Methyltetrahydrofolate → L-Methionine + Tetrahydrofolate  (cytosol)
   Genes: metH
   Note: PROTEIN_ASSOCIATION: MetH
PROTEIN_CLASS: 2.1.1.13
SOURCE: iMO1056|Opt208964
DGR: -6.41
DGR_ERROR: 1.27
KEGG: R00946
METACYC: HOMOCYSMETB12-RXN.c
BIGG: METS|METSMHPGLUT_b|METSr|MTHFB12D|U47
IMO1056: METS
KEGG_PATHWAY: Cysteine and methionine metabolism|One carbon pool by folate
METACYC_PATHWAY: 1CMET2-PWY|ADENOSYLHOMOCYSCAT-PWY|Amino-Acid-Biosynthesis|Amino-Acid-Degradation|Biosynthesis|Cofactor-Biosynthesis|Degradation|Folate-Biosynthesis|HOMOSER-METSYN-PWY|HSERMETANA-PWY|IND-AMINO-ACID-SYN|MET-SAM-PWY|METHIONINE-DEG|METHIONINE-SYN|METSYN-PWY|P4-PWY|PWY-2201|PWY-3841|PWY-5328|PWY-5345|PWY-5347

3. ATP:L-methione S-adenosyltransferase, EC 2.5.1.6
   H2O + ATP + L-Methionine → Phosphate + PPi + S-Adenosyl-L-methionine  (cytosol)
   Genes: metK
   Note: PROTEIN_ASSOCIATION: MetK
PROTEIN_CLASS: 2.5.1.6
SOURCE: iMO1056|Opt208964
DGR: 12.62
DGR_ERROR: 2.36
KEGG: R00177
METACYC: S-ADENMETSYN-RXN.c
BIGG: METAT|SAM1|SAM2
IMO1056: METAT
KEGG_PATHWAY: Cysteine and methionine metabolism
METACYC_PATHWAY: Amino-Acid-Biosynthesis|Amino-Acid-Degradation|Biosynthesis|CYSTEINE-SYN|Cofactor-Biosynthesis|Degradation|ETHYL-PWY|Ethylene-Biosynthesis|HORMONE-SYN|IND-AMINO-ACID-SYN|MET-SAM-PWY|METHIONINE-DEG|METHIONINE-DEG1-PWY|METHIONINE-SYN|PWY-5041|PWY-5328|PWY-5912|PWY-6151|PWY-6292|PWY0-781|Plant-Hormone-Biosynthesis|S-adenosyl-L-methionine-cycle|SAM-PWY|Sid

4. Methyltransferase, EC 2.1.1.-
   S-Adenosyl-homocysteine + H+ + 5-Methyltetrahydropteroyltri-L-glutamate ⇌ S-Adenosyl-L-methionine + Tetrahydropteroyltri-L-glutamate  (cytosol)
   Genes: metE
   Note: PROTEIN_ASSOCIATION: MetE
PROTEIN_CLASS: 2.1.1.14
SOURCE: Opt208964
DGR: 6.74
DGR_ERROR: 2.32676
KEGG: null
METACYC: null
BIGG: null
IMO1056: null
KEGG_PATHWAY: null
METACYC_PATHWAY: null
MODELSEED_PATHWAY: null
REFERENCES: null

5. 5-Methyltetrahydropteroyltri-L-glutamate:L-homocysteine, EC 2.1.1.14
   L-Methionine + Tetrahydropteroyltri-L-glutamate ⇌ Homocysteine + 5-Methyltetrahydropteroyltri-L-glutamate  (cytosol)
   Genes: metE
   Note: PROTEIN_ASSOCIATION: MetE
PROTEIN_CLASS: 2.1.1.14
SOURCE: iMO1056|Opt208964
DGR: -6.41
DGR_ERROR: 1.27
KEGG: R04405
METACYC: null
BIGG: MET6|MHPGLUT|MTHPTGHM|MTHPTGHMr
IMO1056: MTHPTGHM
KEGG_PATHWAY: Cysteine and methionine metabolism
METACYC_PATHWAY: null
MODELSEED_PATHWAY: Scenario:Methionine Biosynthesis/Methionine to Adenosylmethionine;Scenario:Methionine Biosynthesis/Adenosylmethionine to Homocysteine;Scenario:Methionine Biosynthesis/Homoserine to Homocysteine using Cysteine;Scenario:Methionine Biosynthesis/Homocysteine to Methionine;Scenario:Methionine Biosynthesis/Homoserine to Homocyst

6. Cystathionine L-homocysteine-lyase (deaminating), EC 4.4.1.8
   H2O + Cystathionine ⇌ NH3 + Pyruvate + Homocysteine  (cytosol)
   Genes: PA0400
   Note: PROTEIN_ASSOCIATION: PA0400
PROTEIN_CLASS: 4.4.1.1
SOURCE: iMO1056
DGR: -1.84
DGR_ERROR: 1.26
KEGG: R01285|R01286
METACYC: null
BIGG: CYSTLr
IMO1056: CYSTLr
KEGG_PATHWAY: Sulfur metabolism
METACYC_PATHWAY: null
MODELSEED_PATHWAY: Scenario:Methionine Biosynthesis/Methionine to Adenosylmethionine;Scenario:Methionine Biosynthesis/Adenosylmethionine to Homocysteine;Scenario:Methionine Biosynthesis/Homoserine to Homocysteine using Cysteine;Scenario:Methionine Biosynthesis/Homocysteine to Methionine;Scenario:Methionine Biosynthesis/Homoserine to Homocysteine using Sulfhydrylation;Scenario:Methionine

7. L-Serine hydro-lyase (adding homocysteine), EC 4.2.1.22
   L-Serine + Homocysteine → H2O + Cystathionine  (cytosol)
   Genes: (PA0399) or (PA2104)
   Note: PROTEIN_ASSOCIATION: PA0399 or PA2104
PROTEIN_CLASS: 4.2.1.22
SOURCE: iMO1056|Opt208964
DGR: -5.67
DGR_ERROR: 1.1
KEGG: R01289|R01290
METACYC: null
BIGG: CYSTS
IMO1056: CYSTS
KEGG_PATHWAY: null
METACYC_PATHWAY: null
MODELSEED_PATHWAY: Scenario:Methionine Biosynthesis/Methionine to Adenosylmethionine;Scenario:Methionine Biosynthesis/Adenosylmethionine to Homocysteine;Scenario:Methionine Biosynthesis/Homocysteine to Methionine
REFERENCES: null

8. O-Succinyl-L-homoserine succinate-lyase (adding cysteine), EC 2.5.1.48
   Succinate + H+ + Cystathionine → L-Cysteine + O-Succinyl-L-homoserine  (cytosol)
   Genes: metZ
   Note: PROTEIN_ASSOCIATION: MetZ
PROTEIN_CLASS: 2.5.1.48
SOURCE: iMO1056
DGR: 7.82
DGR_ERROR: 1.07
KEGG: R02508|R03260
METACYC: null
BIGG: SHSL1r
IMO1056: SHSL1
KEGG_PATHWAY: Sulfur metabolism
METACYC_PATHWAY: null
MODELSEED_PATHWAY: Scenario:Methionine Biosynthesis/Methionine to Adenosylmethionine;Scenario:Methionine Biosynthesis/Adenosylmethionine to Homocysteine;Scenario:Methionine Biosynthesis/Homoserine to Homocysteine using Cysteine;Scenario:Methionine Biosynthesis/Homocysteine to Methionine;Scenario:Methionine Biosynthesis/Serine to Cysteine
REFERENCES: null

9. L-Cysteine L-homocysteine-lyase (deaminating), EC 4.1.99.1, 4.4.1.1, 4.4.1.28
   H2O + L-Cysteine → NH3 + Pyruvate + H2S  (cytosol)
   Genes: PA0400
   Note: PROTEIN_ASSOCIATION: PA0400
PROTEIN_CLASS: 4.4.1.1
SOURCE: Opt208964
DGR: -7.77
DGR_ERROR: 1.14
KEGG: R00782
METACYC: LCYSDESULF-RXN.c
BIGG: null
IMO1056: null
KEGG_PATHWAY: Cysteine and methionine metabolism
METACYC_PATHWAY: Amino-Acid-Degradation|CYSTEINE-DEG|Degradation|LCYSDEG-PWY
MODELSEED_PATHWAY: Scenario:Methionine Biosynthesis/Methionine to Adenosylmethionine;Scenario:Methionine Biosynthesis/Adenosylmethionine to Homocysteine;Scenario:Methionine Biosynthesis/Homocysteine to Methionine;Scenario:Methionine Biosynthesis/Homoserine to Homocysteine using Sulfhydrylation;Scenario:Methionine

10. O3-Acetyl-L-serine acetate-lyase (adding hydrogen sulfide), EC 2.5.1.47, 2.5.1.65
   H2S + O-Acetyl-L-serine → Acetate + H+ + L-Cysteine  (cytosol)
   Genes: (cysM) or (PA1061) or (PA2104) or (cysK)
   Note: PROTEIN_ASSOCIATION: CysM or PA1061 or PA2104 or CysK
PROTEIN_CLASS: 2.5.1.47
SOURCE: iMO1056|Opt208964
DGR: -3.42
DGR_ERROR: 1.05
KEGG: R00897
METACYC: ACSERLY-RXN.c
BIGG: CYSS|CYSSr|YGR012W
IMO1056: CYSS
KEGG_PATHWAY: Cysteine and methionine metabolism|Sulfur metabolism
METACYC_PATHWAY: Amino-Acid-Biosynthesis|Biosynthesis|CYSTEINE-SYN|CYSTSYN-PWY|IND-AMINO-ACID-SYN|SULFATE-CYS-PWY
MODELSEED_PATHWAY: Scenario:Methionine Biosynthesis/Methionine to Adenosylmethionine;Scenario:Methionine Biosynthesis/Adenosylmethionine to Homocysteine;Scenario:Methionine Biosynthesis/Homoserine to Homocysteine 

11. O-Acetyl-L-homoserine acetate-lyase (adding methanethiol), EC 2.5.1.49, 4.2.99.10
   H2S + O-Acetyl-L-homoserine → Acetate + H+ + Homocysteine  (cytosol)
   Genes: metY
   Note: PROTEIN_ASSOCIATION: MetY
PROTEIN_CLASS: 2.5.1.49
SOURCE: Opt208964
DGR: -3.42
DGR_ERROR: 1.05
KEGG: R01287
METACYC: ACETYLHOMOSER-CYS-RXN.c
BIGG: AHSERL2|MET17_2|MET17_3|METACH
IMO1056: null
KEGG_PATHWAY: Cysteine and methionine metabolism
METACYC_PATHWAY: Amino-Acid-Biosynthesis|Biosynthesis|CYSTEINE-SYN|IND-AMINO-ACID-SYN|METHIONINE-SYN|Other-Amino-Acid-Biosynthesis|PWY-5344|PWY-5345|PWY-6293|PWY-821
MODELSEED_PATHWAY: Scenario:Methionine Biosynthesis/Methionine to Adenosylmethionine;Scenario:Methionine Biosynthesis/Adenosylmethionine to Homocysteine;Scenario:Methionine Biosynthesis/Homocys

12. O-Succinyl-L-homoserine succinate-lyase (adding cysteine), EC 2.5.1.-, 2.5.1.48
   Succinate + H+ + Homocysteine ⇌ H2S + O-Succinyl-L-homoserine  (cytosol)
   Genes: metZ
   Note: PROTEIN_ASSOCIATION: MetZ
PROTEIN_CLASS: 2.5.1.-
SOURCE: iMO1056|Opt208964
DGR: -1.88
DGR_ERROR: 0.92
KEGG: R01288
METACYC: RXN-9384.c
BIGG: SHSL2|SHSL2r
IMO1056: SHSL2
KEGG_PATHWAY: Cysteine and methionine metabolism
METACYC_PATHWAY: null
MODELSEED_PATHWAY: Scenario:Methionine Biosynthesis/Methionine to Adenosylmethionine;Scenario:Methionine Biosynthesis/Adenosylmethionine to Homocysteine;Scenario:Methionine Biosynthesis/Homocysteine to Methionine;Scenario:Methionine Biosynthesis/Homoserine to Homocysteine using Sulfhydrylation;Scenario:Methionine Biosynthesis/Serine to Cysteine
REFERENCES: n

13. 2-keto-4-methylthiobutyrate transamination, EC 2.6.1.5, 2.6.1.57
   L-Glutamate + 4-methylthio 2-oxobutyrate ⇌ 2-Oxoglutarate + L-Methionine  (cytosol)
   Genes: (phhC) or (PA3139)
   Note: PROTEIN_ASSOCIATION: PhhC or PA3139
PROTEIN_CLASS: 2.6.1.57
SOURCE: iMO1056|Opt208964
DGR: 0
DGR_ERROR: 2
KEGG: R07396
METACYC: null
BIGG: TYRTA2|UNK3
IMO1056: TYRTA2
KEGG_PATHWAY: Cysteine and methionine metabolism
METACYC_PATHWAY: null
MODELSEED_PATHWAY: Scenario:Methionine Salvage/Methylthioadenosine to Methionine
REFERENCES: null

14. L-methionine:oxidized-thioredoxin S-oxidoreductase, EC 1.8.4.13, 1.8.4.14
   H2O + L-Methionine + trdox ⇌ L-Methionine S-oxide + trdrd  (cytosol)
   Genes: msrA
   Note: PROTEIN_ASSOCIATION: MsrA
PROTEIN_CLASS: 1.8.4.13|1.8.4.14
SOURCE: iMO1056|Opt208964
DGR: null
DGR_ERROR: null
KEGG: R02025
METACYC: null
BIGG: METSR-S1
IMO1056: METSR-S1
KEGG_PATHWAY: Cysteine and methionine metabolism
METACYC_PATHWAY: null
MODELSEED_PATHWAY: null
REFERENCES: null

15. cysteine synthase (Thiosulfate), EC 2.5.1.47, 2.5.1.49
   H2S2O3 + O-Acetyl-L-serine + trdrd → Acetate + Sulfite + L-Cysteine + trdox  (cytosol)
   Genes: (cysM) or (PA1061) or (PA2104) or (cysK) or (metY)
   Note: PROTEIN_ASSOCIATION: CysM or PA1061 or PA2104 or CysK or MetY
PROTEIN_CLASS: 2.5.1.47|2.5.1.49
SOURCE: Opt208964
DGR: null
DGR_ERROR: null
KEGG: R04859
METACYC: null
BIGG: AHSERL4
IMO1056: null
KEGG_PATHWAY: Cysteine and methionine metabolism
METACYC_PATHWAY: null
MODELSEED_PATHWAY: Scenario:Methionine Biosynthesis/Methionine to Adenosylmethionine;Scenario:Methionine Biosynthesis/Adenosylmethionine to Homocysteine;Scenario:Methionine Biosynthesis/Homoserine to Homocysteine using Cysteine;Scenario:Methionine Biosynthesis/Homocysteine to Methionine;Scenario:Methionine Biosynthesis/Homoserine to 

16. thiosulfate:cyanide sulfurtranserase, EC 2.8.1.1
   Sulfite + Thiocyanate ⇌ HCN + H2S2O3  (cytosol)
   Genes: (PA0589) or (PA1292) or (rhdA)
   Note: PROTEIN_ASSOCIATION: PA0589 or PA1292 or RhdA
PROTEIN_CLASS: 2.8.1.1
SOURCE: iMO1056|Opt208964
DGR: null
DGR_ERROR: null
KEGG: R01931
METACYC: null
BIGG: THSFST
IMO1056: TSULST
KEGG_PATHWAY: null
METACYC_PATHWAY: null
MODELSEED_PATHWAY: Scenario:Glycerol and Glycerol-3-phosphate Uptake and Utilization/Glycerophosphocholine to GlyceroneP and Choline;Scenario:Glycerol and Glycerol-3-phosphate Uptake and Utilization/Glycerol3P to GlyceroneP;Scenario:Glycerol and Glycerol-3-phosphate Uptake and Utilization/Glycerophosphoethanolamine to GlyceroneP and Ethanolamine;Scenario:Glycerol and Glycerol-3-p

17. O-Acetyl-L-homoserine acetate-lyase (adding methanethiol)
   H2S2O3 + O-Acetyl-L-homoserine + trdrd → Acetate + Sulfite + Homocysteine + trdox  (cytosol)
   Genes: metY
   Note: PROTEIN_ASSOCIATION: MetY
PROTEIN_CLASS: 2.5.1.49
SOURCE: Opt208964
DGR: null
DGR_ERROR: null
KEGG: R02026
METACYC: null
BIGG: null
IMO1056: null
KEGG_PATHWAY: Cysteine and methionine metabolism
METACYC_PATHWAY: null
MODELSEED_PATHWAY: Scenario:Methionine Biosynthesis/Methionine to Adenosylmethionine;Scenario:Methionine Biosynthesis/Adenosylmethionine to Homocysteine;Scenario:Methionine Biosynthesis/Homocysteine to Methionine;Scenario:Methionine Biosynthesis/Homoserine to Homocysteine using Sulfhydrylation;Scenario:Methionine Biosynthesis/Serine to Cysteine
REFERENCES: null

18. L-methionine methanethiol-lyase, EC 4.4.1.11
   L-Methionine → MTTL + 2-Aminobut-2-enoate  (cytosol)
   Genes: PA0400
   Note: PROTEIN_ASSOCIATION: PA0400
PROTEIN_CLASS: 4.4.1.11
SOURCE: Curation
DGR: 5.47
DGR_ERROR: 1.14
KEGG: R08635
METACYC: null
BIGG: null
IMO1056: null
KEGG_PATHWAY: L-methionine degradation II
METACYC_PATHWAY: null
MODELSEED_PATHWAY: null
REFERENCES: null

19. O-Acetyl-L-homoserine acetate-lyase (adding methanethiol), EC 2.5.1.49, 4.2.99.10
   MTTL + O-Acetyl-L-homoserine → Acetate + L-Methionine + H+  (cytosol)
   Genes: metY
   Note: PROTEIN_ASSOCIATION: MetY
PROTEIN_CLASS: 2.5.1.49
SOURCE: iMO1056
DGR: -9.36
DGR_ERROR: 1.18
KEGG: R00651
METACYC: O-ACETYLHOMOSERINE-THIOL-LYASE-RXN.c
BIGG: AHSERL|MET17_1
IMO1056: AHSERL
KEGG_PATHWAY: null
METACYC_PATHWAY: null
MODELSEED_PATHWAY: null
REFERENCES: null

20. N-Formyl-L-methionine amidohydrolase, EC 3.5.1.31
   H2O + N-Formyl-L-methionine → Formate + L-Methionine  (cytosol)
   Genes: PA1122
   Note: PROTEIN_ASSOCIATION: PA1122
PROTEIN_CLASS: 3.5.1.31
SOURCE: iMO1056
DGR: 0.74
DGR_ERROR: 0.98
KEGG: R00653
METACYC: FORMYLMETHIONINE-DEFORMYLASE-RXN.c
BIGG: FMETDF
IMO1056: FMETDF
KEGG_PATHWAY: Cysteine and methionine metabolism|Glyoxylate and dicarboxylate metabolism
METACYC_PATHWAY: null
MODELSEED_PATHWAY: null
REFERENCES: null

21. 5'-Methylthioadenosine:orthophosphate, EC 2.4.2.28
   Phosphate + H+ + 5-Methylthioadenosine ⇌ Adenine + methylthioribose-1-phosphate  (cytosol)
   Genes: PA3004
   Note: PROTEIN_ASSOCIATION: PA3004
PROTEIN_CLASS: 2.4.2.28
SOURCE: iMO1056|Opt208964
DGR: -7.95
DGR_ERROR: 0.97
KEGG: R01402
METACYC: 5-METHYLTHIOADENOSINE-PHOSPHORYLASE-RXN.c
BIGG: null
IMO1056: MTAP
KEGG_PATHWAY: Cysteine and methionine metabolism
METACYC_PATHWAY: Degradation|Methylthioadenosine-Degradation|NUCLEO-DEG|PWY-6756
MODELSEED_PATHWAY: Scenario:Methionine Salvage/Methylthioadenosine to Methionine
REFERENCES: null

22. 5-Methylthio-5-deoxy-D-ribose-1-phosphate ketol-isomerase, EC 5.3.1.23
   methylthioribose-1-phosphate ⇌ methylthioribulose-1-phosphate  (cytosol)
   Genes: PA3169
   Note: PROTEIN_ASSOCIATION: PA3169
PROTEIN_CLASS: 5.3.1.23
SOURCE: iMO1056|Opt208964
DGR: 0.62
DGR_ERROR: 1.3
KEGG: R04420
METACYC: 5.3.1.23-RXN.c
BIGG: null
IMO1056: MTRI
KEGG_PATHWAY: Cysteine and methionine metabolism
METACYC_PATHWAY: Amino-Acid-Biosynthesis|Biosynthesis|Degradation|IND-AMINO-ACID-SYN|METHIONINE-SYN|NUCLEO-DEG|PWY-4361|PWY-6755
MODELSEED_PATHWAY: Scenario:Methionine Salvage/Methylthioadenosine to Methionine
REFERENCES: null

23. S-Methyl-5-thio-D-ribulose-1-phosphate hydro-lyase, EC 4.2.1.109
   methylthioribulose-1-phosphate → H2O + 2,3-diketo5-methylthio-1-phosphopentane  (cytosol)
   Genes: PA1683
   Note: PROTEIN_ASSOCIATION: PA1683
PROTEIN_CLASS: 4.2.1.109
SOURCE: iMO1056|Opt208964
DGR: -8.17
DGR_ERROR: 0.69
KEGG: R07392
METACYC: R145-RXN.c
BIGG: MDRPD|MDRPDr
IMO1056: MDRPD
KEGG_PATHWAY: Cysteine and methionine metabolism
METACYC_PATHWAY: Amino-Acid-Biosynthesis|Biosynthesis|Degradation|IND-AMINO-ACID-SYN|METHIONINE-SYN|NUCLEO-DEG|PWY-4361|PWY-6755
MODELSEED_PATHWAY: Scenario:Methionine Salvage/Methylthioadenosine to Methionine
REFERENCES: null

24. 2,3-diketo-5-methylthiopentyl-1-phosphate enolase, EC 3.1.3.77, 5.3.2.5
   2,3-diketo5-methylthio-1-phosphopentane → H+ + 2-Hydroxy-3-keto-5-methylthiopentenyl-1-phosphate  (cytosol)
   Genes: masA
   Note: PROTEIN_ASSOCIATION: MasA
PROTEIN_CLASS: 3.1.3.77
SOURCE: Opt208964
DGR: 9.77
DGR_ERROR: 0.6
KEGG: R07393
METACYC: R82-RXN.c
BIGG: DM1PE
IMO1056: null
KEGG_PATHWAY: Cysteine and methionine metabolism
METACYC_PATHWAY: Amino-Acid-Biosynthesis|Biosynthesis|Degradation|IND-AMINO-ACID-SYN|METHIONINE-SYN|NUCLEO-DEG|PWY-4361|PWY-6755
MODELSEED_PATHWAY: Scenario:Methionine Salvage/Methylthioadenosine to Methionine
REFERENCES: null

25. 2-hydroxy-3-keto-5-methylthiopentenyl-1-phosphate phophatase, EC 3.1.3.77, 3.1.3.87
   H2O + 2-Hydroxy-3-keto-5-methylthiopentenyl-1-phosphate → Phosphate + H+ + 1,2-dihydroxy-3-keto-5-methylthiopentene  (cytosol)
   Genes: masA
   Note: PROTEIN_ASSOCIATION: MasA
PROTEIN_CLASS: 3.1.3.77
SOURCE: Opt208964
DGR: 7.21
DGR_ERROR: 0.74
KEGG: R07394
METACYC: R83-RXN.c
BIGG: HKM1PP
IMO1056: null
KEGG_PATHWAY: Cysteine and methionine metabolism
METACYC_PATHWAY: Amino-Acid-Biosynthesis|Biosynthesis|Degradation|IND-AMINO-ACID-SYN|METHIONINE-SYN|NUCLEO-DEG|PWY-4361|PWY-6755
MODELSEED_PATHWAY: Scenario:Methionine Salvage/Methylthioadenosine to Methionine
REFERENCES: null

26. 1,2-dihydroxy-5-(methylthio)pent-1-en-3-one:oxygen oxidoreductase, EC 1.13.11.53
   O2 + 1,2-dihydroxy-3-keto-5-methylthiopentene → Formate + CO + 3-Methylthiopropionate  (cytosol)
   Genes: PA1684
   Note: PROTEIN_ASSOCIATION: PA1684
PROTEIN_CLASS: 1.13.11.53
SOURCE: iMO1056
DGR: null
DGR_ERROR: null
KEGG: R07363
METACYC: R146-RXN.c
BIGG: DKMD3M
IMO1056: DKMD3M
KEGG_PATHWAY: Cysteine and methionine metabolism
METACYC_PATHWAY: Biosynthesis|Other-biosynthesis|PWY-5389
MODELSEED_PATHWAY: null
REFERENCES: null

27. 1,2-dihydroxy-5-(methylthio)pent-1-en-3-one:oxygen oxidoreductase, EC 1.13.11.54
   O2 + 1,2-dihydroxy-3-keto-5-methylthiopentene → Formate + H+ + 4-methylthio 2-oxobutyrate  (cytosol)
   Genes: PA1684
   Note: PROTEIN_ASSOCIATION: PA1684
PROTEIN_CLASS: 1.13.11.53
SOURCE: iMO1056|Opt208964
DGR: -131.47
DGR_ERROR: 0.94
KEGG: R07364
METACYC: R147-RXN.c
BIGG: DKMD2K
IMO1056: DKMD2K
KEGG_PATHWAY: Cysteine and methionine metabolism
METACYC_PATHWAY: Amino-Acid-Biosynthesis|Biosynthesis|Degradation|IND-AMINO-ACID-SYN|METHIONINE-SYN|NUCLEO-DEG|PWY-4361|PWY-6755
MODELSEED_PATHWAY: Scenario:Methionine Salvage/Methylthioadenosine to Methionine
REFERENCES: null

28. 2-keto-4-methylthiobutyrate transamination
   L-Phenylalanine + 4-methylthio 2-oxobutyrate → L-Methionine + 2-oxo-3-p-tolylpropanate  (cytosol)
   Genes: (phhC) or (PA3139)
   Note: PROTEIN_ASSOCIATION: PhhC or PA3139
PROTEIN_CLASS: 2.6.1.57
SOURCE: iMO1056
DGR: -13.41
DGR_ERROR: 1.25
KEGG: null
METACYC: null
BIGG: UNK4
IMO1056: UNK4
KEGG_PATHWAY: null
METACYC_PATHWAY: null
MODELSEED_PATHWAY: null
REFERENCES: null

29. 2-keto-4-methylthiobutyrate transamination
   L-Tyrosine + 4-methylthio 2-oxobutyrate → L-Methionine + 3-(4-hydroxyphenyl)-2-oxopropanoate  (cytosol)
   Genes: (phhC) or (PA3139)
   Note: PROTEIN_ASSOCIATION: PA0870 or PA3139
PROTEIN_CLASS: 2.6.1.57
SOURCE: iMO1056
DGR: null
DGR_ERROR: 2
KEGG: null
METACYC: null
BIGG: null
IMO1056: UNK6
KEGG_PATHWAY: null
METACYC_PATHWAY: null
MODELSEED_PATHWAY: null
REFERENCES: null

30. 2-keto-4-methylthiobutyrate transamination
   L-Glutamine + 4-methylthio 2-oxobutyrate → L-Methionine + 4-carbamoyl-2-oxobutanate  (cytosol)
   Genes: (phhC) or (PA3139)
   Note: PROTEIN_ASSOCIATION: PA0870 or PA3139
PROTEIN_CLASS: 2.6.1.57
SOURCE: iMO1056
DGR: null
DGR_ERROR: 2
KEGG: null
METACYC: null
BIGG: null
IMO1056: UNK7
KEGG_PATHWAY: null
METACYC_PATHWAY: null
MODELSEED_PATHWAY: null
REFERENCES: null

31. L-Aspartate:2-oxoglutarate aminotransferase, EC 2.6.1.57, 2.6.1.78
   Oxaloacetate + Pretyrosine ⇌ L-Aspartate + Prephenate  (cytosol)
   Genes: (phhC) or (PA3139)
   Note: PROTEIN_ASSOCIATION: PhhC or PA3139
PROTEIN_CLASS: 2.6.1.57
SOURCE: Opt208964
DGR: 0
DGR_ERROR: 2
KEGG: R01731
METACYC: PREPHENATE-ASP-TRANSAMINE-RXN.c
BIGG: null
IMO1056: null
KEGG_PATHWAY: Phenylalanine, tyrosine and tryptophan biosynthesis
METACYC_PATHWAY: null
MODELSEED_PATHWAY: Scenario:Phenylalanine and Tyrosine Branches from Chorismate/Chorismate to Tyrosine;Scenario:Phenylalanine and Tyrosine Branches from Chorismate/Chorismate to Phenylalanine
REFERENCES: null

32. Acetyl-CoA:L-homoserine O-acetyltransferase, EC 2.3.1.31
   CoA + O-Acetyl-L-homoserine ⇌ Acetyl-CoA + L-Homoserine  (cytosol)
   Genes: metX
   Note: PROTEIN_ASSOCIATION: MetX
PROTEIN_CLASS: 2.3.1.31
SOURCE: iMO1056|Opt208964
DGR: -3.61
DGR_ERROR: 1.18
KEGG: R01776
METACYC: HOMOSERINE-O-ACETYLTRANSFERASE-RXN.c
BIGG: HSAT|HSERTA|MET2
IMO1056: HSAT
KEGG_PATHWAY: Cysteine and methionine metabolism|Sulfur metabolism
METACYC_PATHWAY: Amino-Acid-Biosynthesis|Biosynthesis|CYSTEINE-SYN|IND-AMINO-ACID-SYN|METHIONINE-SYN|Other-Amino-Acid-Biosynthesis|PWY-5344|PWY-5345|PWY-6293|PWY-821
MODELSEED_PATHWAY: Scenario:Methionine Biosynthesis/Methionine to Adenosylmethionine;Scenario:Methionine Biosynthesis/Adenosylmethionine to Homocysteine;Scenario:Methio

33. serine O-acetyltransferase, EC 2.3.1.30
   Acetyl-CoA + L-Serine → CoA + O-Acetyl-L-serine  (cytosol)
   Genes: (PA2105) or (cysE)
   Note: PROTEIN_ASSOCIATION: PA2105 or CysE
PROTEIN_CLASS: 2.3.1.30
SOURCE: iMO1056|Opt208964
DGR: -3.61
DGR_ERROR: 1.18
KEGG: R00586
METACYC: SERINE-O-ACETTRAN-RXN.c
BIGG: SERAT|SERATi|U48
IMO1056: SERAT
KEGG_PATHWAY: Cysteine and methionine metabolism|Sulfur metabolism
METACYC_PATHWAY: Amino-Acid-Biosynthesis|Biosynthesis|CYSTEINE-SYN|CYSTSYN-PWY|Detoxification|IND-AMINO-ACID-SYN|Other-Amino-Acid-Biosynthesis|Other-biosynthesis|PWY-6395|PWY-6936|SULFATE-CYS-PWY
MODELSEED_PATHWAY: Scenario:Methionine Biosynthesis/Methionine to Adenosylmethionine;Scenario:Methionine Biosynthesis/Adenosylmethionine to 

34. Succinyl-CoA:L-homoserine O-succinyltransferase, EC 2.3.1.46
   Succinyl-CoA + L-Homoserine → CoA + O-Succinyl-L-homoserine  (cytosol)
   Genes: metX
   Note: PROTEIN_ASSOCIATION: MetX
PROTEIN_CLASS: 2.3.1.46
SOURCE: iMO1056
DGR: -3.61
DGR_ERROR: 1.18
KEGG: R01777
METACYC: HOMSUCTRAN-RXN.c
BIGG: HSST|HSSTr
IMO1056: HSST
KEGG_PATHWAY: Cysteine and methionine metabolism|Sulfur metabolism
METACYC_PATHWAY: Amino-Acid-Biosynthesis|Biosynthesis|HOMOSER-METSYN-PWY|IND-AMINO-ACID-SYN|MET-SAM-PWY|METHIONINE-SYN|METSYN-PWY|P4-PWY|PWY-5347|PWY0-781
MODELSEED_PATHWAY: Scenario:Methionine Biosynthesis/Methionine to Adenosylmethionine;Scenario:Methionine Biosynthesis/Adenosylmethionine to Homocysteine;Scenario:Methionine Biosynthesis/Homoserine to Homocysteine us

35. 6-Amino-2-oxohexanoate cyclation
   2-Oxo-6-aminocaproate → H2O + H+ + delta1-Piperideine-2-carboxylate  (cytosol)
   Genes: none (spontaneous)
   Note: PROTEIN_ASSOCIATION: SPONTANEOUS
PROTEIN_CLASS: Spontaneous
SOURCE: Opt208964
DGR: -14.94
DGR_ERROR: 1.5
KEGG: R04175
METACYC: RXN-8172.c
BIGG: AOXHEXCYCL
IMO1056: null
KEGG_PATHWAY: Tropane, piperidine and pyridine alkaloid biosynthesis
METACYC_PATHWAY: Amino-Acid-Degradation|Degradation|LYSINE-DEG|PWY-5311|PWY-5327
MODELSEED_PATHWAY: Scenario:Lysine degradation/Lysine to Aminoadipate
REFERENCES: null

Genes: metK, sahH, PA2105, cysE, metY, PA1122, PA0400, cysM, PA1061, PA2104, cysK, metH, PA0399, PA3004, phhC, PA3139, metX, PA0589, PA1292, rhdA, metZ, metE, PA3169, PA1684, PA1683, masA, msrA